ecModel (SysBioChalmers/EnzymeConstrained_humanModels): Sphingolipid metabolism (part 2 of 2)
Organism: Homo sapiens
317 reactions and 134 genes.

174. (No1) (HMR_8175No1)
   CMP-N-acetylneuraminate [Golgi apparatus] + GD1a [Golgi apparatus] + 0.00047081 prot_Q969X2 [extracellular] → CMP [Golgi apparatus] + GT1aalpha [Golgi apparatus] + H+ [Golgi apparatus]
   Genes: ST6GALNAC6

175. (No1) (HMR_8182No1)
   CMP-N-acetylneuraminate [Golgi apparatus] + GD1a [Golgi apparatus] + 0.00047081 prot_O15466 [extracellular] → CMP [Golgi apparatus] + GT1a [Golgi apparatus] + H+ [Golgi apparatus]
   Genes: ST8SIA5

176. (No2) (HMR_8188No2)
   0.00047081 prot_Q11206 [extracellular] + pmet_HMR_8188 [Golgi apparatus] → CMP [Golgi apparatus] + GD1a [Golgi apparatus]
   Genes: ST3GAL4

177. (No3) (HMR_8188No3)
   8.6806e-06 prot_Q16842 [extracellular] + pmet_HMR_8188 [Golgi apparatus] → CMP [Golgi apparatus] + GD1a [Golgi apparatus]
   Genes: ST3GAL2

178. (No1) (HMR_8201No1)
   alpha-GalNAc-globoside [lysosome] + H+ [lysosome] + UDP [lysosome] + 1.7042e-05 prot_P17050 [extracellular] → globoside [lysosome] + UDP-N-acetyl-D-galactosamine [lysosome]
   Genes: NAGA

179. (arm) (arm_HMR_0786)
   H2O + LacCer pool → pmet_HMR_0786  (lysosome)
   Genes: LCT or GLB1L or GLB1 or TMPPE

180. (No1) (HMR_0786No1)
   1.6276e-06 prot_P09848 [extracellular] + pmet_HMR_0786 [lysosome] → galactose [lysosome] + glucosylceramide pool [lysosome]
   Genes: LCT

181. (No2) (HMR_0786No2)
   6.2704e-07 prot_Q6UWU2 [extracellular] + pmet_HMR_0786 [lysosome] → galactose [lysosome] + glucosylceramide pool [lysosome]
   Genes: GLB1L

182. (No3) (HMR_0786No3)
   1.9069e-06 prot_P16278 [extracellular] + pmet_HMR_0786 [lysosome] → galactose [lysosome] + glucosylceramide pool [lysosome]
   Genes: GLB1

183. (No4) (HMR_0786No4)
   2.2011e-08 prot_Q6ZT21 [extracellular] + pmet_HMR_0786 [lysosome] → galactose [lysosome] + glucosylceramide pool [lysosome]
   Genes: TMPPE

184. (No1) (HMR_8206No1)
   D-galactosyl-N-acylsphingosine [Golgi apparatus] + PAPS [Golgi apparatus] + 0.0002572 prot_Q99999 [extracellular] → PAP [Golgi apparatus] + sulfatide galactocerebroside [Golgi apparatus]
   Genes: GAL3ST1

185. (No1) (HMR_8209No1)
   H2O [lysosome] + sulfatide galactocerebroside [lysosome] + 1.6534e-05 prot_P15289 [extracellular] → D-galactosyl-N-acylsphingosine [lysosome] + H+ [lysosome] + sulfate [lysosome]
   Genes: ARSA

186. (No1) (HMR_8210No1)
   D-galactosyl-N-acylsphingosine [lysosome] + H2O [lysosome] + 0.00018275 prot_P54803 [extracellular] → ceramide pool [lysosome] + galactose [lysosome]
   Genes: GALC

187. (No1) (HMR_8211No1)
   ceramide pool [lysosome] + H+ [lysosome] + H2O [lysosome] + 3.0466e-05 prot_Q13510 [extracellular] → fatty acid-LD-TG1 pool [lysosome] + sphingosine [lysosome]
   Genes: ASAH1

188. N-Acylsphingosine Amidohydrolase (No1) (ASAH1No1)
   ceramide pool [lysosome] + H2O [lysosome] + 3.0466e-05 prot_Q13510 [extracellular] → sphingosine [lysosome] + R Total [lysosome]
   Genes: ASAH1

189. (No1) (HMR_8212No1)
   digalactosylceramide [Golgi apparatus] + PAPS [Golgi apparatus] + 0.0002572 prot_Q99999 [extracellular] → digalactosylceramidesulfate [Golgi apparatus] + PAP [Golgi apparatus]
   Genes: GAL3ST1

190. (No1) (HMR_8217No1)
   digalactosylceramide [lysosome] + H2O [lysosome] + 2.7778e-11 prot_P06280 [extracellular] → D-galactosyl-N-acylsphingosine [lysosome] + galactose [lysosome]
   Genes: GLA

191. (No1) (HMR_8233No1)
   H2O [endoplasmic reticulum] + sphinganine-1-phosphate [endoplasmic reticulum] + 2.8607e-07 prot_Q9BX95 [extracellular] → Pi [endoplasmic reticulum] + sphinganine [endoplasmic reticulum]
   Genes: SGPP1

192. (No1) (HMR_8235No1)
   H2O [endoplasmic reticulum] + sphingosine-1-phosphate [endoplasmic reticulum] + 2.8607e-07 prot_Q9BX95 [extracellular] → Pi [endoplasmic reticulum] + sphingosine [endoplasmic reticulum]
   Genes: SGPP1

193. (No1) (HMR_8238No1)
   H2O [endoplasmic reticulum] + sphingosine-1-phosphate [endoplasmic reticulum] + 4.6529e-06 prot_O95470 [extracellular] → ethanolamine-phosphate [endoplasmic reticulum] + H+ [endoplasmic reticulum] + palmitate [endoplasmic reticulum]
   Genes: SGPL1

194. (No1) (HMR_8248No1)
   ceramide pool [endoplasmic reticulum] + UDP-glucose [endoplasmic reticulum] + 0.10322 prot_Q16739 [extracellular] → glucosylceramide pool [endoplasmic reticulum] + H+ [endoplasmic reticulum] + UDP [endoplasmic reticulum]
   Genes: UGCG

195. (arm) (arm_HMR_0765)
   glucosylceramide pool + UDP-galactose → pmet_HMR_0765  (endoplasmic reticulum)
   Genes: GLT8D1 or B4GALT7 or PIGV or PIGB or POMGNT1 or B4GALT1 or UGGT2 or GALNTL5 or GALNT7 or B4GALT2 or A4GNT or B4GALT6 or PIGZ or GLT8D2 or B4GALT4 or GCNT7 or STT3A or UGGT1 or B4GALNT3 or PIGM or OGT or GBGT1 or B3GNT7 or B4GALT5 or B4GALT3 or B3GALT2 or B3GALNT2 or POGLUT1 or STT3B or B4GALNT2 or MGAT5B or B3GNT2 or B3GALT1 or FUT9 or POFUT3 or QTGAL or B3GNT4 or B3GNT5 or B3GNT8 or B3GNT3 or FUT7 or B4GALNT4 or B3GALT5 or B3GLCT or ENSG00000189366 or FUT4 or POFUT4 or B3GNT6 or GLT6D1 or MGAT4D or B3GNT9 or ALG1L2

196. (No1) (HMR_0765No1)
   pmet_HMR_0765 [endoplasmic reticulum] + 5.4616e-08 prot_Q68CQ7 [extracellular] → H+ [endoplasmic reticulum] + LacCer pool [endoplasmic reticulum] + UDP [endoplasmic reticulum]
   Genes: GLT8D1

197. (No2) (HMR_0765No2)
   pmet_HMR_0765 [endoplasmic reticulum] + 5.4616e-08 prot_Q9UBV7 [extracellular] → H+ [endoplasmic reticulum] + LacCer pool [endoplasmic reticulum] + UDP [endoplasmic reticulum]
   Genes: B4GALT7

198. (No3) (HMR_0765No3)
   pmet_HMR_0765 [endoplasmic reticulum] + 5.4616e-08 prot_Q9NUD9 [extracellular] → H+ [endoplasmic reticulum] + LacCer pool [endoplasmic reticulum] + UDP [endoplasmic reticulum]
   Genes: PIGV

199. (No4) (HMR_0765No4)
   pmet_HMR_0765 [endoplasmic reticulum] + 5.4616e-08 prot_Q92521 [extracellular] → H+ [endoplasmic reticulum] + LacCer pool [endoplasmic reticulum] + UDP [endoplasmic reticulum]
   Genes: PIGB

200. (No5) (HMR_0765No5)
   pmet_HMR_0765 [endoplasmic reticulum] + 5.4616e-08 prot_Q8WZA1 [extracellular] → H+ [endoplasmic reticulum] + LacCer pool [endoplasmic reticulum] + UDP [endoplasmic reticulum]
   Genes: POMGNT1

201. (No6) (HMR_0765No6)
   5.4616e-08 prot_P15291 [extracellular] + pmet_HMR_0765 [endoplasmic reticulum] → H+ [endoplasmic reticulum] + LacCer pool [endoplasmic reticulum] + UDP [endoplasmic reticulum]
   Genes: B4GALT1

202. (No7) (HMR_0765No7)
   pmet_HMR_0765 [endoplasmic reticulum] + 5.4616e-08 prot_Q9NYU1 [extracellular] → H+ [endoplasmic reticulum] + LacCer pool [endoplasmic reticulum] + UDP [endoplasmic reticulum]
   Genes: UGGT2

203. (No8) (HMR_0765No8)
   5.4616e-08 prot_Q7Z4T8 [extracellular] + pmet_HMR_0765 [endoplasmic reticulum] → H+ [endoplasmic reticulum] + LacCer pool [endoplasmic reticulum] + UDP [endoplasmic reticulum]
   Genes: GALNTL5

204. (No9) (HMR_0765No9)
   5.4616e-08 prot_Q86SF2 [extracellular] + pmet_HMR_0765 [endoplasmic reticulum] → H+ [endoplasmic reticulum] + LacCer pool [endoplasmic reticulum] + UDP [endoplasmic reticulum]
   Genes: GALNT7

205. (No10) (HMR_0765No10)
   5.4616e-08 prot_O60909 [extracellular] + pmet_HMR_0765 [endoplasmic reticulum] → H+ [endoplasmic reticulum] + LacCer pool [endoplasmic reticulum] + UDP [endoplasmic reticulum]
   Genes: B4GALT2

206. (No11) (HMR_0765No11)
   5.4616e-08 prot_Q9UNA3 [extracellular] + pmet_HMR_0765 [endoplasmic reticulum] → H+ [endoplasmic reticulum] + LacCer pool [endoplasmic reticulum] + UDP [endoplasmic reticulum]
   Genes: A4GNT

207. (No12) (HMR_0765No12)
   pmet_HMR_0765 [endoplasmic reticulum] + 5.4616e-08 prot_Q9UBX8 [extracellular] → H+ [endoplasmic reticulum] + LacCer pool [endoplasmic reticulum] + UDP [endoplasmic reticulum]
   Genes: B4GALT6

208. (No13) (HMR_0765No13)
   pmet_HMR_0765 [endoplasmic reticulum] + 5.4616e-08 prot_Q86VD9 [extracellular] → H+ [endoplasmic reticulum] + LacCer pool [endoplasmic reticulum] + UDP [endoplasmic reticulum]
   Genes: PIGZ

209. (No14) (HMR_0765No14)
   pmet_HMR_0765 [endoplasmic reticulum] + 5.4616e-08 prot_Q9H1C3 [extracellular] → H+ [endoplasmic reticulum] + LacCer pool [endoplasmic reticulum] + UDP [endoplasmic reticulum]
   Genes: GLT8D2

210. (No15) (HMR_0765No15)
   pmet_HMR_0765 [endoplasmic reticulum] + 7.716e-05 prot_O60513 [extracellular] → H+ [endoplasmic reticulum] + LacCer pool [endoplasmic reticulum] + UDP [endoplasmic reticulum]
   Genes: B4GALT4

211. (No16) (HMR_0765No16)
   pmet_HMR_0765 [endoplasmic reticulum] + 5.4616e-08 prot_Q6ZNI0 [extracellular] → H+ [endoplasmic reticulum] + LacCer pool [endoplasmic reticulum] + UDP [endoplasmic reticulum]
   Genes: GCNT7

212. (No17) (HMR_0765No17)
   0.024172 prot_P46977 [extracellular] + pmet_HMR_0765 [endoplasmic reticulum] → H+ [endoplasmic reticulum] + LacCer pool [endoplasmic reticulum] + UDP [endoplasmic reticulum]
   Genes: STT3A

213. (No18) (HMR_0765No18)
   pmet_HMR_0765 [endoplasmic reticulum] + 5.4616e-08 prot_Q9NYU2 [extracellular] → H+ [endoplasmic reticulum] + LacCer pool [endoplasmic reticulum] + UDP [endoplasmic reticulum]
   Genes: UGGT1

214. (No19) (HMR_0765No19)
   pmet_HMR_0765 [endoplasmic reticulum] + 5.4616e-08 prot_Q6L9W6 [extracellular] → H+ [endoplasmic reticulum] + LacCer pool [endoplasmic reticulum] + UDP [endoplasmic reticulum]
   Genes: B4GALNT3

215. (No20) (HMR_0765No20)
   pmet_HMR_0765 [endoplasmic reticulum] + 5.4616e-08 prot_Q9H3S5 [extracellular] → H+ [endoplasmic reticulum] + LacCer pool [endoplasmic reticulum] + UDP [endoplasmic reticulum]
   Genes: PIGM

216. (No21) (HMR_0765No21)
   pmet_HMR_0765 [endoplasmic reticulum] + 0.00011201 prot_O15294 [extracellular] → H+ [endoplasmic reticulum] + LacCer pool [endoplasmic reticulum] + UDP [endoplasmic reticulum]
   Genes: OGT

217. (No22) (HMR_0765No22)
   pmet_HMR_0765 [endoplasmic reticulum] + 5.4616e-08 prot_Q8N5D6 [extracellular] → H+ [endoplasmic reticulum] + LacCer pool [endoplasmic reticulum] + UDP [endoplasmic reticulum]
   Genes: GBGT1

218. (No23) (HMR_0765No23)
   pmet_HMR_0765 [endoplasmic reticulum] + 5.4616e-08 prot_Q8NFL0 [extracellular] → H+ [endoplasmic reticulum] + LacCer pool [endoplasmic reticulum] + UDP [endoplasmic reticulum]
   Genes: B3GNT7

219. (No24) (HMR_0765No24)
   5.4616e-08 prot_O43286 [extracellular] + pmet_HMR_0765 [endoplasmic reticulum] → H+ [endoplasmic reticulum] + LacCer pool [endoplasmic reticulum] + UDP [endoplasmic reticulum]
   Genes: B4GALT5

220. (No25) (HMR_0765No25)
   5.4616e-08 prot_O60512 [extracellular] + pmet_HMR_0765 [endoplasmic reticulum] → H+ [endoplasmic reticulum] + LacCer pool [endoplasmic reticulum] + UDP [endoplasmic reticulum]
   Genes: B4GALT3

221. (No26) (HMR_0765No26)
   pmet_HMR_0765 [endoplasmic reticulum] + 5.4616e-08 prot_O43825 [extracellular] → H+ [endoplasmic reticulum] + LacCer pool [endoplasmic reticulum] + UDP [endoplasmic reticulum]
   Genes: B3GALT2

222. (No27) (HMR_0765No27)
   pmet_HMR_0765 [endoplasmic reticulum] + 5.4616e-08 prot_Q8NCR0 [extracellular] → H+ [endoplasmic reticulum] + LacCer pool [endoplasmic reticulum] + UDP [endoplasmic reticulum]
   Genes: B3GALNT2

223. (No28) (HMR_0765No28)
   pmet_HMR_0765 [endoplasmic reticulum] + 0.0076523 prot_Q8NBL1 [extracellular] → H+ [endoplasmic reticulum] + LacCer pool [endoplasmic reticulum] + UDP [endoplasmic reticulum]
   Genes: POGLUT1

224. (No29) (HMR_0765No29)
   0.024172 prot_Q8TCJ2 [extracellular] + pmet_HMR_0765 [endoplasmic reticulum] → H+ [endoplasmic reticulum] + LacCer pool [endoplasmic reticulum] + UDP [endoplasmic reticulum]
   Genes: STT3B

225. (No30) (HMR_0765No30)
   pmet_HMR_0765 [endoplasmic reticulum] + 5.4616e-08 prot_Q8NHY0 [extracellular] → H+ [endoplasmic reticulum] + LacCer pool [endoplasmic reticulum] + UDP [endoplasmic reticulum]
   Genes: B4GALNT2

226. (No31) (HMR_0765No31)
   pmet_HMR_0765 [endoplasmic reticulum] + 1.3774e-06 prot_Q3V5L5 [extracellular] → H+ [endoplasmic reticulum] + LacCer pool [endoplasmic reticulum] + UDP [endoplasmic reticulum]
   Genes: MGAT5B

227. (No32) (HMR_0765No32)
   pmet_HMR_0765 [endoplasmic reticulum] + 0.0015694 prot_Q9NY97 [extracellular] → H+ [endoplasmic reticulum] + LacCer pool [endoplasmic reticulum] + UDP [endoplasmic reticulum]
   Genes: B3GNT2

228. (No33) (HMR_0765No33)
   pmet_HMR_0765 [endoplasmic reticulum] + 5.4616e-08 prot_Q9Y5Z6 [extracellular] → H+ [endoplasmic reticulum] + LacCer pool [endoplasmic reticulum] + UDP [endoplasmic reticulum]
   Genes: B3GALT1

229. (No34) (HMR_0765No34)
   pmet_HMR_0765 [endoplasmic reticulum] + 5.4616e-08 prot_Q9Y231 [extracellular] → H+ [endoplasmic reticulum] + LacCer pool [endoplasmic reticulum] + UDP [endoplasmic reticulum]
   Genes: FUT9

230. (No35) (HMR_0765No35)
   pmet_HMR_0765 [endoplasmic reticulum] + 5.4616e-08 prot_Q6P4F1 [extracellular] → H+ [endoplasmic reticulum] + LacCer pool [endoplasmic reticulum] + UDP [endoplasmic reticulum]
   Genes: POFUT3

231. (No36) (HMR_0765No36)
   pmet_HMR_0765 [endoplasmic reticulum] + 5.4616e-08 prot_Q67FW5 [extracellular] → H+ [endoplasmic reticulum] + LacCer pool [endoplasmic reticulum] + UDP [endoplasmic reticulum]
   Genes: QTGAL

232. (No37) (HMR_0765No37)
   pmet_HMR_0765 [endoplasmic reticulum] + 0.0015694 prot_Q9C0J1 [extracellular] → H+ [endoplasmic reticulum] + LacCer pool [endoplasmic reticulum] + UDP [endoplasmic reticulum]
   Genes: B3GNT4

233. (No38) (HMR_0765No38)
   pmet_HMR_0765 [endoplasmic reticulum] + 5.4616e-08 prot_Q9BYG0 [extracellular] → H+ [endoplasmic reticulum] + LacCer pool [endoplasmic reticulum] + UDP [endoplasmic reticulum]
   Genes: B3GNT5

234. (No39) (HMR_0765No39)
   pmet_HMR_0765 [endoplasmic reticulum] + 5.4616e-08 prot_Q7Z7M8 [extracellular] → H+ [endoplasmic reticulum] + LacCer pool [endoplasmic reticulum] + UDP [endoplasmic reticulum]
   Genes: B3GNT8

235. (No40) (HMR_0765No40)
   pmet_HMR_0765 [endoplasmic reticulum] + 0.0015694 prot_Q9Y2A9 [extracellular] → H+ [endoplasmic reticulum] + LacCer pool [endoplasmic reticulum] + UDP [endoplasmic reticulum]
   Genes: B3GNT3

236. (No41) (HMR_0765No41)
   pmet_HMR_0765 [endoplasmic reticulum] + 5.4616e-08 prot_Q11130 [extracellular] → H+ [endoplasmic reticulum] + LacCer pool [endoplasmic reticulum] + UDP [endoplasmic reticulum]
   Genes: FUT7

237. (No42) (HMR_0765No42)
   pmet_HMR_0765 [endoplasmic reticulum] + 5.4616e-08 prot_Q76KP1 [extracellular] → H+ [endoplasmic reticulum] + LacCer pool [endoplasmic reticulum] + UDP [endoplasmic reticulum]
   Genes: B4GALNT4

238. (No43) (HMR_0765No43)
   pmet_HMR_0765 [endoplasmic reticulum] + 5.4616e-08 prot_Q9Y2C3 [extracellular] → H+ [endoplasmic reticulum] + LacCer pool [endoplasmic reticulum] + UDP [endoplasmic reticulum]
   Genes: B3GALT5

239. (No44) (HMR_0765No44)
   pmet_HMR_0765 [endoplasmic reticulum] + 5.4616e-08 prot_Q6Y288 [extracellular] → H+ [endoplasmic reticulum] + LacCer pool [endoplasmic reticulum] + UDP [endoplasmic reticulum]
   Genes: B3GLCT

240. (No45) (HMR_0765No45)
   pmet_HMR_0765 [endoplasmic reticulum] + 5.4616e-08 prot_Q6GMV1 [extracellular] → H+ [endoplasmic reticulum] + LacCer pool [endoplasmic reticulum] + UDP [endoplasmic reticulum]
   Genes: ENSG00000189366

241. (No46) (HMR_0765No46)
   pmet_HMR_0765 [endoplasmic reticulum] + 5.4616e-08 prot_P22083 [extracellular] → H+ [endoplasmic reticulum] + LacCer pool [endoplasmic reticulum] + UDP [endoplasmic reticulum]
   Genes: FUT4

242. (No47) (HMR_0765No47)
   pmet_HMR_0765 [endoplasmic reticulum] + 5.4616e-08 prot_Q495W5 [extracellular] → H+ [endoplasmic reticulum] + LacCer pool [endoplasmic reticulum] + UDP [endoplasmic reticulum]
   Genes: POFUT4

243. (No48) (HMR_0765No48)
   3.9739 prot_Q6ZMB0 [extracellular] + pmet_HMR_0765 [endoplasmic reticulum] → H+ [endoplasmic reticulum] + LacCer pool [endoplasmic reticulum] + UDP [endoplasmic reticulum]
   Genes: B3GNT6

244. (No49) (HMR_0765No49)
   pmet_HMR_0765 [endoplasmic reticulum] + 5.4616e-08 prot_Q7Z4J2 [extracellular] → H+ [endoplasmic reticulum] + LacCer pool [endoplasmic reticulum] + UDP [endoplasmic reticulum]
   Genes: GLT6D1

245. (No50) (HMR_0765No50)
   pmet_HMR_0765 [endoplasmic reticulum] + 5.4616e-08 prot_A6NG13 [extracellular] → H+ [endoplasmic reticulum] + LacCer pool [endoplasmic reticulum] + UDP [endoplasmic reticulum]
   Genes: MGAT4D

246. Beta-1, 4 N-Acetylgalactosaminyltransferase (No1) (GALGT1No1)
   UDP-N-acetyl-D-galactosamine [Golgi apparatus] + Galactosyl Glucosyl Ceramide [Golgi apparatus] + 3.0418e-08 prot_Q00973 [extracellular] → GA2 [Golgi apparatus] + H+ [Golgi apparatus] + UDP [Golgi apparatus]
   Genes: B4GALNT1

247. Alkaline Ceramidase 1 (Acer1) Or Alkaline Ceramidase 3 (Acer3) (arm) (arm_ACER11r)
   ceramide pool + H2O → pmet_ACER11r  (endoplasmic reticulum)
   Genes: ACER3 or ACER1

248. Alkaline Ceramidase 1 (Acer1) Or Alkaline Ceramidase 3 (Acer3) (No1) (ACER11rNo1)
   1.6614e-07 prot_Q9NUN7 [extracellular] + pmet_ACER11r [endoplasmic reticulum] → sphingosine [endoplasmic reticulum] + R Total [endoplasmic reticulum]
   Genes: ACER3

249. Alkaline Ceramidase 1 (Acer1) Or Alkaline Ceramidase 3 (Acer3) (No2) (ACER11rNo2)
   3.0466e-05 prot_Q8TDN7 [extracellular] + pmet_ACER11r [endoplasmic reticulum] → sphingosine [endoplasmic reticulum] + R Total [endoplasmic reticulum]
   Genes: ACER1

250. Alkaline Ceramidase 2 (Acer2) Or Alkaline Ceramidase 3 (Acer3) (arm) (arm_ACER22g)
   H2O + dihydroceramide pool → pmet_ACER22g  (Golgi apparatus)
   Genes: ACER3 or ACER2

251. Alkaline Ceramidase 2 (Acer2) Or Alkaline Ceramidase 3 (Acer3) (No1) (ACER22gNo1)
   1.6614e-07 prot_Q9NUN7 [extracellular] + pmet_ACER22g [Golgi apparatus] → R Total [Golgi apparatus] + sphinganine [Golgi apparatus]
   Genes: ACER3

252. Alkaline Ceramidase 2 (Acer2) Or Alkaline Ceramidase 3 (Acer3) (No2) (ACER22gNo2)
   3.0466e-05 prot_Q5QJU3 [extracellular] + pmet_ACER22g [Golgi apparatus] → R Total [Golgi apparatus] + sphinganine [Golgi apparatus]
   Genes: ACER2

253. Beta-Galactosidase, Lysosomal (arm) (arm_BGAL1l)
   H2O + Ganglioside Gm1 → pmet_BGAL1l  (lysosome)
   Genes: CTSA or GALNS or GLB1 or GM2A or PSAP or NEU1

254. Beta-Galactosidase, Lysosomal (No1) (BGAL1lNo1)
   1.5632e-07 prot_P10619 [extracellular] + pmet_BGAL1l [lysosome] → galactose [lysosome] + N-Acetyl-Beta-D-Galactosaminyl-(1->4)-[Alpha-N-Acetylneuraminosyl-(2->3)]-Beta-D-Galactosyl-Beta-D-Glucosyl-(1<->1)-Ceramide Anion [lysosome]
   Genes: CTSA

255. Hexosaminidase A, Lysosomal (arm) (arm_HEXA1l)
   H2O + N-Acetyl-Beta-D-Galactosaminyl-(1->4)-[Alpha-N-Acetylneuraminosyl-(2->3)]-Beta-D-Galactosyl-Beta-D-Glucosyl-(1<->1)-Ceramide Anion → pmet_HEXA1l  (lysosome)
   Genes: HEXB or GM2A or HEXA

256. Hexosaminidase A, Lysosomal (No1) (HEXA1lNo1)
   2.0032e-07 prot_P07686 [extracellular] + pmet_HEXA1l [lysosome] → GM3 [lysosome] + N-acetylgalactosamine [lysosome]
   Genes: HEXB

257. Sialidase, Lysosomal (Neu1) (arm) (arm_NEU11l)
   GM3 + H2O → pmet_NEU11l  (lysosome)
   Genes: CTSA or GALNS or GLB1 or NEU1

258. Sialidase, Lysosomal (Neu1) (No1) (NEU11lNo1)
   1.5632e-07 prot_P10619 [extracellular] + pmet_NEU11l [lysosome] → N-acetylneuraminate [lysosome] + Galactosyl Glucosyl Ceramide [lysosome]
   Genes: CTSA

259. Sialidase, Lysosomal (Neu1) (No2) (NEU11lNo2)
   5.1824e-05 prot_P34059 [extracellular] + pmet_NEU11l [lysosome] → N-acetylneuraminate [lysosome] + Galactosyl Glucosyl Ceramide [lysosome]
   Genes: GALNS

260. Sialidase, Lysosomal (Neu1) (No3) (NEU11lNo3)
   1.9069e-06 prot_P16278 [extracellular] + pmet_NEU11l [lysosome] → N-acetylneuraminate [lysosome] + Galactosyl Glucosyl Ceramide [lysosome]
   Genes: GLB1

261. Sialidase, Lysosomal (Neu1) (No4) (NEU11lNo4)
   1.2077e-05 prot_Q99519 [extracellular] + pmet_NEU11l [lysosome] → N-acetylneuraminate [lysosome] + Galactosyl Glucosyl Ceramide [lysosome]
   Genes: NEU1

262. Hexosaminidase A, Lysosomal (No2) (HEXA1lNo2)
   2.0032e-07 prot_P17900 [extracellular] + pmet_HEXA1l [lysosome] → GM3 [lysosome] + N-acetylgalactosamine [lysosome]
   Genes: GM2A

263. Hexosaminidase A, Lysosomal (No3) (HEXA1lNo3)
   2.0032e-07 prot_P06865 [extracellular] + pmet_HEXA1l [lysosome] → GM3 [lysosome] + N-acetylgalactosamine [lysosome]
   Genes: HEXA

264. Beta-Galactosidase, Lysosomal (No2) (BGAL1lNo2)
   5.1824e-05 prot_P34059 [extracellular] + pmet_BGAL1l [lysosome] → galactose [lysosome] + N-Acetyl-Beta-D-Galactosaminyl-(1->4)-[Alpha-N-Acetylneuraminosyl-(2->3)]-Beta-D-Galactosyl-Beta-D-Glucosyl-(1<->1)-Ceramide Anion [lysosome]
   Genes: GALNS

265. Beta-Galactosidase, Lysosomal (No3) (BGAL1lNo3)
   1.9069e-06 prot_P16278 [extracellular] + pmet_BGAL1l [lysosome] → galactose [lysosome] + N-Acetyl-Beta-D-Galactosaminyl-(1->4)-[Alpha-N-Acetylneuraminosyl-(2->3)]-Beta-D-Galactosyl-Beta-D-Glucosyl-(1<->1)-Ceramide Anion [lysosome]
   Genes: GLB1

266. Beta-Galactosidase, Lysosomal (No4) (BGAL1lNo4)
   pmet_BGAL1l [lysosome] + 1.5632e-07 prot_P17900 [extracellular] → galactose [lysosome] + N-Acetyl-Beta-D-Galactosaminyl-(1->4)-[Alpha-N-Acetylneuraminosyl-(2->3)]-Beta-D-Galactosyl-Beta-D-Glucosyl-(1<->1)-Ceramide Anion [lysosome]
   Genes: GM2A

267. Beta-Galactosidase, Lysosomal (No5) (BGAL1lNo5)
   pmet_BGAL1l [lysosome] + 1.5632e-07 prot_P07602 [extracellular] → galactose [lysosome] + N-Acetyl-Beta-D-Galactosaminyl-(1->4)-[Alpha-N-Acetylneuraminosyl-(2->3)]-Beta-D-Galactosyl-Beta-D-Glucosyl-(1<->1)-Ceramide Anion [lysosome]
   Genes: PSAP

268. Beta-Galactosidase, Lysosomal (No6) (BGAL1lNo6)
   1.2077e-05 prot_Q99519 [extracellular] + pmet_BGAL1l [lysosome] → galactose [lysosome] + N-Acetyl-Beta-D-Galactosaminyl-(1->4)-[Alpha-N-Acetylneuraminosyl-(2->3)]-Beta-D-Galactosyl-Beta-D-Glucosyl-(1<->1)-Ceramide Anion [lysosome]
   Genes: NEU1

269. Beta-Galactosidase, Lysosomal (arm) (arm_BGAL2l)
   H2O + GA1 → pmet_BGAL2l  (lysosome)
   Genes: CTSA or GALNS or GLB1 or GM2A or PSAP or NEU1

270. Beta-Galactosidase, Lysosomal (No1) (BGAL2lNo1)
   1.5632e-07 prot_P10619 [extracellular] + pmet_BGAL2l [lysosome] → galactose [lysosome] + GA2 [lysosome]
   Genes: CTSA

271. Hexosaminidase A;Lysosomal Or Hexosaminidase B;Lysosomal (arm) (arm_HEXAHBl)
   H2O + GA2 → pmet_HEXAHBl  (lysosome)
   Genes: HEXB or GM2A or HEXA

272. Hexosaminidase A;Lysosomal Or Hexosaminidase B;Lysosomal (No1) (HEXAHBlNo1)
   2.0032e-07 prot_P07686 [extracellular] + pmet_HEXAHBl [lysosome] → N-acetylgalactosamine [lysosome] + Galactosyl Glucosyl Ceramide [lysosome]
   Genes: HEXB

273. Hexosaminidase A;Lysosomal Or Hexosaminidase B;Lysosomal (No2) (HEXAHBlNo2)
   2.0032e-07 prot_P17900 [extracellular] + pmet_HEXAHBl [lysosome] → N-acetylgalactosamine [lysosome] + Galactosyl Glucosyl Ceramide [lysosome]
   Genes: GM2A

274. Hexosaminidase A;Lysosomal Or Hexosaminidase B;Lysosomal (No3) (HEXAHBlNo3)
   2.0032e-07 prot_P06865 [extracellular] + pmet_HEXAHBl [lysosome] → N-acetylgalactosamine [lysosome] + Galactosyl Glucosyl Ceramide [lysosome]
   Genes: HEXA

275. Beta-Galactosidase, Lysosomal (No2) (BGAL2lNo2)
   5.1824e-05 prot_P34059 [extracellular] + pmet_BGAL2l [lysosome] → galactose [lysosome] + GA2 [lysosome]
   Genes: GALNS

276. Beta-Galactosidase, Lysosomal (No3) (BGAL2lNo3)
   1.9069e-06 prot_P16278 [extracellular] + pmet_BGAL2l [lysosome] → galactose [lysosome] + GA2 [lysosome]
   Genes: GLB1

277. Beta-Galactosidase, Lysosomal (No4) (BGAL2lNo4)
   1.5632e-07 prot_P17900 [extracellular] + pmet_BGAL2l [lysosome] → galactose [lysosome] + GA2 [lysosome]
   Genes: GM2A

278. Beta-Galactosidase, Lysosomal (No5) (BGAL2lNo5)
   1.5632e-07 prot_P07602 [extracellular] + pmet_BGAL2l [lysosome] → galactose [lysosome] + GA2 [lysosome]
   Genes: PSAP

279. Beta-Galactosidase, Lysosomal (No6) (BGAL2lNo6)
   1.2077e-05 prot_Q99519 [extracellular] + pmet_BGAL2l [lysosome] → galactose [lysosome] + GA2 [lysosome]
   Genes: NEU1

280. Beta-Galactosidase, Lysosomal (No1) (BGAL3lNo1)
   H2O [lysosome] + GD1b [lysosome] + 1.9069e-06 prot_P16278 [extracellular] → galactose [lysosome] + GD2 [lysosome]
   Genes: GLB1

281. Hexosaminidase A, Lysosomal (arm) (arm_HEXA2l)
   H2O + GD2 → pmet_HEXA2l  (lysosome)
   Genes: HEXB or HEXA

282. Hexosaminidase A, Lysosomal (No1) (HEXA2lNo1)
   2.0032e-07 prot_P07686 [extracellular] + pmet_HEXA2l [lysosome] → N-acetylgalactosamine [lysosome] + GD3 [lysosome]
   Genes: HEXB

283. Hexosaminidase A, Lysosomal (No2) (HEXA2lNo2)
   2.0032e-07 prot_P06865 [extracellular] + pmet_HEXA2l [lysosome] → N-acetylgalactosamine [lysosome] + GD3 [lysosome]
   Genes: HEXA

284. Alpha-Galactosidase, Lysosomal (arm) (arm_GLA2l)
   globotriaosylceramide + H2O → pmet_GLA2l  (lysosome)
   Genes: GLA or PSAP

285. Alpha-Galactosidase, Lysosomal (No1) (GLA2lNo1)
   2.7778e-11 prot_P06280 [extracellular] + pmet_GLA2l [lysosome] → galactose [lysosome] + Galactosyl Glucosyl Ceramide [lysosome]
   Genes: GLA

286. Alpha-Galactosidase, Lysosomal (No2) (GLA2lNo2)
   2.7778e-11 prot_P07602 [extracellular] + pmet_GLA2l [lysosome] → galactose [lysosome] + Galactosyl Glucosyl Ceramide [lysosome]
   Genes: PSAP

287. Sialidase, Cytosol (Neu2) (No1) (NEU21No1)
   GD1a [cytosol] + H2O [cytosol] + 1.2077e-05 prot_Q9Y3R4 [extracellular] → N-acetylneuraminate [cytosol] + Ganglioside Gm1 [cytosol]
   Genes: NEU2

288. Sialidase, Cytosol (Neu2) (No1) (NEU24No1)
   H2O [cytosol] + Ganglioside Gm1 [cytosol] + 1.2077e-05 prot_Q9Y3R4 [extracellular] → GA1 [cytosol] + N-acetylneuraminate [cytosol]
   Genes: NEU2

289. Sialidase, Cytosol (Neu2) (No1) (NEU22No1)
   GD1b [cytosol] + H2O [cytosol] + 1.2077e-05 prot_Q9Y3R4 [extracellular] → N-acetylneuraminate [cytosol] + Ganglioside Gm1 [cytosol]
   Genes: NEU2

290. Sialidase, Plasma Membrane (Neu3) (No1) (NEU32eNo1)
   H2O + GD1a + 1.2077e-05 prot_Q9UQ49 → N-acetylneuraminate + Ganglioside Gm1  (extracellular)
   Genes: NEU3

291. Sialidase, Plasma Membrane (Neu3) (No1) (NEU36eNo1)
   GQ1b + H2O + 1.2077e-05 prot_Q9UQ49 → N-acetylneuraminate + GT1b  (extracellular)
   Genes: NEU3

292. Sialidase, Plasma Membrane (Neu3) (No1) (NEU34eNo1)
   H2O + GT1b + 1.2077e-05 prot_Q9UQ49 → N-acetylneuraminate + GD1b  (extracellular)
   Genes: NEU3

293. Sialidase, Plasma Membrane (Neu3) (No1) (NEU33eNo1)
   H2O + GD1b + 1.2077e-05 prot_Q9UQ49 → N-acetylneuraminate + Ganglioside Gm1  (extracellular)
   Genes: NEU3

294. Sialidase, Plasma Membrane (Neu3) (No1) (NEU37eNo1)
   H2O + GD2 + 1.2077e-05 prot_Q9UQ49 → N-acetylneuraminate + N-Acetyl-Beta-D-Galactosaminyl-(1->4)-[Alpha-N-Acetylneuraminosyl-(2->3)]-Beta-D-Galactosyl-Beta-D-Glucosyl-(1<->1)-Ceramide Anion  (extracellular)
   Genes: NEU3

295. Hexosaminidase A, Plasma Membrane (arm) (arm_HEXA3e)
   H2O + N-Acetyl-Beta-D-Galactosaminyl-(1->4)-[Alpha-N-Acetylneuraminosyl-(2->3)]-Beta-D-Galactosyl-Beta-D-Glucosyl-(1<->1)-Ceramide Anion → pmet_HEXA3e  (extracellular)
   Genes: HEXB or GM2A or HEXA

296. Hexosaminidase A, Plasma Membrane (No1) (HEXA3eNo1)
   2.0032e-07 prot_P07686 + pmet_HEXA3e → N-acetylgalactosamine + GM3  (extracellular)
   Genes: HEXB

297. Sialidase, Plasma Membrane (Neu3) (No1) (NEU31eNo1)
   H2O + GM3 + 1.2077e-05 prot_Q9UQ49 → N-acetylneuraminate + Galactosyl Glucosyl Ceramide  (extracellular)
   Genes: NEU3

298. Beta-Galactosidase, Plasma Membrane (No1) (BGAL1eNo1)
   H2O + Galactosyl Glucosyl Ceramide + 1.9069e-06 prot_P16278 → galactose + glucosylceramide pool  (extracellular)
   Genes: GLB1

299. (arm) (arm_HMR_0766)
   galactose + glucosylceramide pool → pmet_HMR_0766  (extracellular)
   Genes: LCT or GLB1L or GLB1

300. (No1) (HMR_0766No1)
   1.6276e-06 prot_P09848 + pmet_HMR_0766 → H2O + LacCer pool  (extracellular)
   Genes: LCT

301. (No2) (HMR_0766No2)
   6.2704e-07 prot_Q6UWU2 + pmet_HMR_0766 → H2O + LacCer pool  (extracellular)
   Genes: GLB1L

302. (No3) (HMR_0766No3)
   1.9069e-06 prot_P16278 + pmet_HMR_0766 → H2O + LacCer pool  (extracellular)
   Genes: GLB1

303. Beta-Glucosidase, Plasma Membrane (Gba2) (No1) (GBA2eNo1)
   glucosylceramide pool + H2O + 7.9365e-06 prot_Q9HCG7 → glucose + ceramide pool  (extracellular)
   Genes: GBA2

304. Sphingomyelin Synthase 2 (No1) (SMS21eNo1)
   PC-LD pool + ceramide pool + 0.00017921 prot_Q8NHU3 → 1,2-diacylglycerol-LD-TAG pool + SM pool  (extracellular)
   Genes: SGMS2

305. Alpha-N-Acetylneuraminate Alpha-2, 8-Sialyltransferase (No1) (ST8SIA13eNo1)
   GM3 + CMP-N-acetylneuraminate + 0.00047081 prot_Q92187 → CMP + H+ + GD3  (extracellular)
   Genes: ST8SIA4

306. Sialidase, Plasma Membrane (Neu3) (No1) (NEU35eNo1)
   H2O + GD3 + 1.2077e-05 prot_Q9UQ49 → N-acetylneuraminate + GM3  (extracellular)
   Genes: NEU3

307. Hexosaminidase A, Plasma Membrane (No2) (HEXA3eNo2)
   2.0032e-07 prot_P17900 + pmet_HEXA3e → N-acetylgalactosamine + GM3  (extracellular)
   Genes: GM2A

308. Hexosaminidase A, Plasma Membrane (No3) (HEXA3eNo3)
   2.0032e-07 prot_P06865 + pmet_HEXA3e → N-acetylgalactosamine + GM3  (extracellular)
   Genes: HEXA

309. Sialidase, Plasma Membrane (Neu3) (No1) (NEU39eNo1)
   H2O + GM1b + 1.2077e-05 prot_Q9UQ49 → N-acetylneuraminate + GA1  (extracellular)
   Genes: NEU3

310. Sphingomyelin Synthase (SMSn)
   ceramide pool + PC-LD pool → 1,2-diacylglycerol-LD-TAG pool + SM pool  (nucleus)

311. Neutral Sphingomyelinase (No1) (SPMD3nNo1)
   H2O [nucleus] + SM pool [nucleus] + 6.193e-07 prot_Q9NY59 [extracellular] → H+ [nucleus] + ceramide pool [nucleus] + phosphocholine [nucleus]
   Genes: SMPD3

312. (arm) (arm_HMR_0735)
   ceramide pool + PC-LD pool → pmet_HMR_0735  (Golgi apparatus)
   Genes: SGMS2 or SGMS1

313. (No1) (HMR_0735No1)
   pmet_HMR_0735 [Golgi apparatus] + 0.00017921 prot_Q8NHU3 [extracellular] → 1,2-diacylglycerol-LD-TAG pool [Golgi apparatus] + SM pool [Golgi apparatus]
   Genes: SGMS2

314. (No1) (HMR_8242No1)
   H2O [Golgi apparatus] + SM pool [Golgi apparatus] + 6.193e-07 prot_Q9NY59 [extracellular] → ceramide pool [Golgi apparatus] + H+ [Golgi apparatus] + phosphocholine [Golgi apparatus]
   Genes: SMPD3

315. (No2) (HMR_0735No2)
   pmet_HMR_0735 [Golgi apparatus] + 0.00017921 prot_Q86VZ5 [extracellular] → 1,2-diacylglycerol-LD-TAG pool [Golgi apparatus] + SM pool [Golgi apparatus]
   Genes: SGMS1

316. (No51) (HMR_0765No51)
   pmet_HMR_0765 [endoplasmic reticulum] + 5.4616e-08 prot_Q6UX72 [extracellular] → H+ [endoplasmic reticulum] + LacCer pool [endoplasmic reticulum] + UDP [endoplasmic reticulum]
   Genes: B3GNT9

317. (No52) (HMR_0765No52)
   pmet_HMR_0765 [endoplasmic reticulum] + 5.4616e-08 prot_C9J202 [extracellular] → H+ [endoplasmic reticulum] + LacCer pool [endoplasmic reticulum] + UDP [endoplasmic reticulum]
   Genes: ALG1L2